Generated from BioCyc Pathway/Genome Database (SMRUCC/GCModeller): alginate degradation
Organism: an organism or community that the file does not name
4 reactions.

1. RXN-13035.ce, EC 3.6.3.18
   alginate [CCO-OUT] + H2O [CCO-IN] + ATP [CCO-IN] → alginate [CCO-IN] + phosphate [CCO-IN] + ADP [CCO-IN] + H+ [CCO-IN]

2. RXN-12877
   4-deoxy-beta-L-threo-hex-4-enopyranuronose → (4S,5S)-4,5-dihydroxy-2,6-dioxohexanoate  (CCO-CYTOSOL)

3. RXN-13040-4S5S-45-DIHYDROXY-26-DIOXOHEXANOATE/NADH/PROTON//2-DEHYDRO-3-DEOXY-D-GLUCONATE/NAD.83.
   (4S,5S)-4,5-dihydroxy-2,6-dioxohexanoate + NADH + H+ → 2-dehydro-3-deoxy-D-gluconate + NAD+  (CCO-CYTOSOL)

4. RXN-13040-4S5S-45-DIHYDROXY-26-DIOXOHEXANOATE/NADPH/PROTON//2-DEHYDRO-3-DEOXY-D-GLUCONATE/NADP.85.
   (4S,5S)-4,5-dihydroxy-2,6-dioxohexanoate + NADPH + H+ → 2-dehydro-3-deoxy-D-gluconate + NADP+  (CCO-CYTOSOL)